One subsystem of Photorhabdus luminescens subsp. laumondii TTO1 (ModelSEED/ProjectNotebooks), a genome-scale metabolic model of Photorhabdus laumondii subsp. laumondii TTO1: 12 reactions and 13 genes.
The model file names no subsystems; reactions are grouped by the subsystem or pathway that their identifiers have in BiGG, VMH, KEGG or MetaCyc, so a group may be only a fragment of its pathway.

- Acetoacetyl-CoA + Acetate ⇌ Acetoacetate + Acetyl-CoA in the cytosol. Acetoacetyl-CoA:acetate CoA-transferase (EC 2.8.3.-, 2.8.3.8), encoded by peg_3630 and peg_3629.
- PPi + Propinol adenylate → Propionate + H+ + ATP in the cytosol. Propanoate:CoA ligase (AMP-forming) (EC 6.2.1.1, 6.2.1.17), encoded by peg_68.
- Propionate + H+ + ATP ⇌ ADP + Propionyl phosphate in the cytosol. ATP:acetate phosphotransferase (EC 2.7.2.1, 2.7.2.15), encoded by peg_2951.
- H+ + Propionyl-CoA + Phosphate ⇌ Propionyl phosphate + CoA in the cytosol. acetyl-CoA:phosphate acetyltransferase (EC 2.3.1.-, 2.3.1.222, 2.3.1.8), encoded by peg_2952.
- Propionate + ATP + CoA ⇌ ADP + Propionyl-CoA + Phosphate in the cytosol. Propanoate:CoA ligase (ADP-forming) (EC 6.2.1.13), encoded by peg_68 and peg_3380.
- 2-Oxobutyrate + CoA ⇌ Propionyl-CoA + Formate in the cytosol. Acetyl-CoA:formate C-acetyltransferase (EC 2.3.1.-, 2.3.1.54), encoded by peg_1526.
- Propionyl-CoA + H2O + Oxaloacetate → H+ + 2-Methylcitrate + CoA in the cytosol. 2-Methylcitrate oxaloacetate-lyase (EC 2.3.3.5, 4.1.3.31), encoded by peg_3382.
- 2-Methylcitrate ⇌ cis-2-Methylaconitate + H2O in the cytosol. 2-Hydroxybutane-1,2,3-tricarboxylate hydro-lyase (EC 4.2.1.79), encoded by peg_3381.
- Methylisocitrate ⇌ cis-2-Methylaconitate + H2O in the cytosol. (2S,3R)-3-Hydroxybutane-1,2,3-tricarboxylate hydro-lyase (EC 4.2.1.99), encoded by peg_3455 or peg_2295.
- Glycerone-phosphate → H+ + 2-Oxopropanal + Phosphate in the cytosol. Glycerone-phosphate phospho-lyase (EC 4.2.3.3), encoded by peg_1683.
- CoA + Propinol adenylate → Propionyl-CoA + AMP in the cytosol. Propinol adenylate:CoA ligase (AMP-forming) (EC 6.2.1.1, 6.2.1.17), encoded by peg_68.
- Methylisocitrate ⇌ Pyruvate + Succinate in the cytosol. (2S,3R)-3-Hydroxybutane-1,2,3-tricarboxylate pyruvate-lyase (EC 4.1.3.30), encoded by peg_3383.

Genes: peg_3630, peg_3629, peg_68, peg_2951, peg_1683, peg_1526, peg_3455, peg_2295, peg_3381, peg_2952, peg_3382, peg_3380, peg_3383

Subsystem: Propanoate metabolism